PlantCoreMetabolism v1.3.0 (ljs1002/Cannell-et-al-Marchantia-carbon-conversion-efficiency): GDP-glucose biosynthesis
Organism: an organism or community that the file does not name
5 reactions.

1. PHOSPHOGLUCMUT-RXN:|Phosphoglucomutase| (PHOSPHOGLUCMUT_RXN_p), EC 5.4.2.2
   GLC-1-P <=> GLC-6-P  (plastid)

2. PHOSPHOGLUCMUT-RXN:|Phosphoglucomutase| (PHOSPHOGLUCMUT_RXN_c), EC 5.4.2.2
   GLC-1-P <=> GLC-6-P  (cytoplasm)

3. 2.7.7.34-RXN:Glucose-1-phosphate guanylyltransferase (2.7.7.34_RXN_c)
   0.35 aGTP + 0.65 GTP + H+ + GLC-1-P => GDP-D-GLUCOSE + 0.65 PPi + 0.35 aPPI  (cytoplasm)

4. GLUCOKIN-RXN:Glucokinase (GLUCOKIN_RXN_c), EC 2.7.1.2
   0.65 ATP + beta-D-Glucose + 0.35 aATP => GLC-6-P + 0.85 H+ + 0.5 aADP + 0.5 ADP  (cytoplasm)

5. GLUCOKIN-RXN:Glucokinase (GLUCOKIN_RXN_p), EC 2.7.1.2
   0.1 aATP + 0.9 ATP + beta-D-Glucose => 0.9 H+ + 0.8 ADP + 0.2 aADP + GLC-6-P  (plastid)